Generated by homology with MetaCyc database (JunGeng/Microbiota-D3): GDP-mannose biosynthesis
Organism: Ruminococcus sp. 5
3 reactions and 2 genes.

1. GDP-D-mannose pyrophosphorylase;mannose-1-phosphate-guanyltransferase;mannose-1-phosphate guanylyltransferase (2.7.7.13-RXN), EC 2.7.7.13
   GTP + alpha-D-mannose 1-phosphate + H+ → GDP-alpha-D-mannose + diphosphate  (system)
   Genes: WP_008704425.1

2. phosphohexose isomerase;phosphoglucose isomerase;glucose-6-phosphate isomerase;Glucose-6-phosphate isomerase;glucose 6-phosphate isomerase (PGLUCISOM-RXN), EC 5.3.1.9
   D-glucose-6-phosphate ⇌ beta-D-fructofuranose 6-phosphate  (system)
   Genes: WP_008705267.1

3. phosphomannose isomerase;mannose-6-phosphate isomerase (MANNPISOM-RXN), EC 5.3.1.8
   D-mannose-6-phosphate ⇌ beta-D-fructofuranose 6-phosphate  (system)
   Genes: WP_008704425.1